Pathway: Biosynthesis of various other secondary metabolites - Acinetobacter baumannii 1656-2
KEGG pathway abx00997
Organism: Acinetobacter baumannii 1656-2 (Prokaryotes > Bacteria > other Gammaproteobacteria > Acinetobacter)
Derived from the reference map by orthology, which does not show that the pathway is active here.
Class: Metabolism > Biosynthesis of other secondary metabolites

## Reactions
  2-[(2-Aminoethylcarbamoyl)methyl]-2-hydroxybutanedioate => 2-[(L-Alanin-3-ylcarbamoyl)methyl]-3-(2-aminoethylcarbamoyl)-2-hydroxypropanoate. ATP + 2-[(2-Aminoethylcarbamoyl)methyl]-2-hydroxybutanedioate + L-2,3-Diaminopropanoate <=> AMP + Diphosphate + 2-[(L-Alanin-3-ylcarbamoyl)methyl]-3-(2-aminoethylcarbamoyl)-2-hydroxypropanoate (R12311, EC 6.3.2.55). Catalysed by 2-[(L-alanin-3-ylcarbamoyl)methyl]-3-(2-aminoethylcarbamoyl)-2-hydroxypropanoate/diaminobutyryl-citryl-ethanolamine synthase: ABK1_2133.
  2-[(L-Alanin-3-ylcarbamoyl)methyl]-3-(2-aminoethylcarbamoyl)-2-hydroxypropanoate => Staphyloferrin B. ATP + 2-[(L-Alanin-3-ylcarbamoyl)methyl]-3-(2-aminoethylcarbamoyl)-2-hydroxypropanoate + 2-Oxoglutarate <=> AMP + Diphosphate + Staphyloferrin B (R12312, EC 6.3.2.56). Catalysed by staphyloferrin B/achromobactin synthase: ABK1_2134.
